GCF_000154205.1_ASM15420v1_genomic (zimmmermann-kogadeeva-group/GEMsembler): L-methionine salvage from L-homocysteine
Organism: an organism or community that the file does not name
3 reactions and 1 gene.

1. 5-Methyltetrahydrofolate:L-homocysteine S-methyltransferase, EC 2.1.1.13
   Homocysteine + 5-Methyltetrahydrofolate => L-Methionine + Tetrahydrofolate  (cytosol)
   Genes: NZ_DS362249.1_401501_399708
   KEGG R00946; MetaNetX MNXR101481

2. Trimethylaminoacetate:L-homosysteine S-methyltransferase, EC 2.1.1.5
   Homocysteine + BET => L-Methionine + Dimethylglycine  (cytosol)
   Genes: NZ_DS362249.1_401501_399708
   KEGG R02821; MetaNetX MNXR96250

3. 5-methyltetrahydropteroyltri-L-glutamate:L-selenohomocysteine Se-methyltransferase, EC 2.1.1.13
   5-Methyltetrahydropteroyltri-L-glutamate + Selenohomocysteine <=> Tetrahydropteroyltri-L-glutamate + Selenomethionine  (cytosol)
   Genes: NZ_DS362249.1_401501_399708